Reactions with no subsystem in Bacillus altitudinis S 1
Subsystem of AGORA2 Bacillus altitudinis S 1, a genome-scale metabolic model of Bacillus altitudinis S 1, version 2.01. It holds 15 reactions and 33 genes.

- ADP [cytosol] + 4 H+ [extracellular space] + phosphate [cytosol] => ATP [cytosol] + H2O [cytosol] + 3 H+ [cytosol]. ATP synthase (four protons for one ATP) (EC 3.6.3.14), encoded by unknown gene and Bacillus_altitudinis_S_1__.RAST.CDS.810 and Bacillus_altitudinis_S_1__.RAST.CDS.812 and Bacillus_altitudinis_S_1__.RAST.CDS.804 and unknown gene and Bacillus_altitudinis_S_1__.RAST.CDS.809 and Bacillus_altitudinis_S_1__.RAST.CDS.811 and unknown gene and Bacillus_altitudinis_S_1__.RAST.CDS.808. MetaNetX MNXR81785.
- 2 H+ [cytosol] + 0.5 O2 [cytosol] + Ubiquinol-8 [cytosol] => H2O [cytosol] + 2 H+ [extracellular space] + Ubiquinone-8 [cytosol]. cytochrome oxidase bd (ubiquinol-8: 2 protons) (EC 1.10.3.14), encoded by 1076692.3.1613_19.peg or 1076692.3.1614_17.peg or 1076692.3.2244_19.peg or 1076692.3.2245_17.peg. MetaNetX MNXR55178.
- 4 H+ [cytosol] + Menaquinol 7 [cytosol] + 0.5 O2 [cytosol] => H2O [cytosol] + 4 H+ [extracellular space] + Menaquinone 7 [cytosol]. menaquinol oxidase (7:2 protons) (EC 1.10.3.12), encoded by Bacillus_altitudinis_S_1__.RAST.CDS.1595 and Bacillus_altitudinis_S_1__.RAST.CDS.1593 and Bacillus_altitudinis_S_1__.RAST.CDS.1594 and Bacillus_altitudinis_S_1__.RAST.CDS.1592. MetaNetX MNXR94323.
- 2 Ferricytochrome c [cytosol] + H+ [cytosol] + Menaquinol 7 [cytosol] <=> 2 Ferrocytochrome C [cytosol] + 3 H+ [extracellular space] + Menaquinone 7 [cytosol]. Cytochrome-c reductase (menaquinol 7: 3 protons) (EC 1.10.2.2), encoded by Bacillus_altitudinis_S_1__.RAST.CDS.3297 and Bacillus_altitudinis_S_1__.RAST.CDS.3299 and Bacillus_altitudinis_S_1__.RAST.CDS.3298. MetaNetX MNXR94321.
- 2 Ferrocytochrome C + 2 H+ + 0.5 O2 => 2 Ferricytochrome c + H2O in the cytosol. cytochrome-c oxidase (2 protons) (EC 1.9.3.1), encoded by Bacillus_altitudinis_S_1__.RAST.CDS.1486 or Bacillus_altitudinis_S_1__.RAST.CDS.1489 or Bacillus_altitudinis_S_1__.RAST.CDS.1487 or Bacillus_altitudinis_S_1__.RAST.CDS.1488. MetaNetX MNXR68605.
- 2 Ferrocytochrome C [cytosol] + 6 H+ [cytosol] + 0.5 O2 [cytosol] => 2 Ferricytochrome c [cytosol] + H2O [cytosol] + 4 H+ [extracellular space]. cytochrome-c oxidase (H+/e- = 2) (EC 1.9.3.1), encoded by Bacillus_altitudinis_S_1__.RAST.CDS.1488 and Bacillus_altitudinis_S_1__.RAST.CDS.1486 and Bacillus_altitudinis_S_1__.RAST.CDS.1487 and Bacillus_altitudinis_S_1__.RAST.CDS.1489. MetaNetX MNXR80471.
- Hydrogen [cytosol] + 2 H+ [cytosol] + Ubiquinone-8 [cytosol] => 2 H+ [extracellular space] + Ubiquinol-8 [cytosol]. hydrogenase (ubiquinone-8: 2 protons) (EC 1.12.99.6), encoded by unknown genes and (Bacillus_altitudinis_S_1__.RAST.CDS.1648 or Bacillus_altitudinis_S_1__.RAST.CDS.2303) and unknown genes. MetaNetX MNXR69266.
- H+ + NADH + Ubiquinone-8 => NAD+ + Ubiquinol-8 in the cytosol. NADH dehydrogenase (ubiquinone-8 ) (EC 1.6.5.3), encoded by Bacillus_altitudinis_S_1__.RAST.CDS.2728 or Bacillus_altitudinis_S_1__.RAST.CDS.1216 or Bacillus_altitudinis_S_1__.RAST.CDS.2736. MetaNetX MNXR83430.
- 2-Demethylmenaquinone 8 + H+ + NADH => 2-Demethylmenaquinol 8 + NAD+ in the cytosol. NADH dehydrogenase (demethylmenaquinone-8 & 0 protons) (EC 1.6.5.3), encoded by Bacillus_altitudinis_S_1__.RAST.CDS.1216 or Bacillus_altitudinis_S_1__.RAST.CDS.2736 or Bacillus_altitudinis_S_1__.RAST.CDS.2728. MetaNetX MNXR26765.
- 5 H+ + 3 NADH + Nitrite => 2 H2O + 3 NAD+ + Ammonium in the cytosol. nitrite Reductase (NADH) (EC 1.7.1.15), encoded by 1076692.3.1067_49.peg or 1076692.3.1069_49.peg or 1076692.3.1070_52.peg. MetaNetX MNXR83471.
- 5 H+ + 3 NADPH + Nitrite => 2 H2O + 3 NADP+ + Ammonium in the cytosol. Nitrite reductase (NADP) (EC 1.7.1.4), encoded by 1076692.3.1067_49.peg or 1076692.3.1069_49.peg or 1076692.3.1070_52.peg. MetaNetX MNXR83472.
- 4 H+ [cytosol] + Menaquinol 8 [cytosol] + 0.5 O2 [cytosol] => H2O [cytosol] + 4 H+ [extracellular space] + Menaquinone 8 [cytosol]. Cytochrome oxidase, proton pump (Menaquinol) (EC 1.10.3.12), encoded by 1076692.3.1455_5.peg or 1076692.3.1456_6.peg or 1076692.3.1457_7.peg or 1076692.3.1458_8.peg.
- H+ + Menaquinone 8 + NADH => Menaquinol 8 + NAD+ in the cytosol. NADH dehydrogenase (menaquinone-8 & 0 protons) (EC 1.6.5.3), encoded by Bacillus_altitudinis_S_1__.RAST.CDS.2728 or Bacillus_altitudinis_S_1__.RAST.CDS.2736 or Bacillus_altitudinis_S_1__.RAST.CDS.1216. MetaNetX MNXR83428.
- 2 H+ [cytosol] + Menaquinol 8 [cytosol] + 0.5 O2 [cytosol] => H2O [cytosol] + 2 H+ [extracellular space] + Menaquinone 8 [cytosol]. cytochrome oxidase bd (menaquinol-8: 2 protons) (EC 1.10.3.12), encoded by 1076692.3.1613_19.peg or 1076692.3.1614_17.peg or 1076692.3.2244_19.peg or 1076692.3.2245_17.peg. MetaNetX MNXR68616.
- 0.0030965 10-Formyltetrahydrofolate + 0.0030965 2-Demethylmenaquinone 8 + 0.0030965 5-Methyltetrahydrofolate + 0.0030965 acyl carrier protein + 0.025011 Peptidoglycan polymer (n subunits) + 0.0030965 Adenosylcobalamin + 0.42793 L-alanine + 0.0030965 S-Adenosyl-L-methionine + 0.2467 L-arginine + 0.20083 L-asparagine + 0.20083 L-aspartate + 40.1102 ATP + 0.0030965 calcium(2+) + 0.0030965 Chloride + 0.010648 cardiolipin (tetraoctadecanoyl, n-C18:0) + 0.010648 cardiolipin (14-methyl-hexadecanoyl, anteiso-C17) + 0.010648 cardiolipin (15-methyl-hexadecanoyl, iso-C17) + 0.0030965 CoA + 0.0030965 Co2+ + 0.084104 CTP + 0.0030965 Cu2+ + 0.076147 L-cysteine + 0.018831 dATP + 0.013213 dCTP + 0.013213 dGTP + DNA replication + 0.018831 dTTP + 0.0030965 FAD + 0.0030965 Fe2+ + 0.0030965 Fe3+ + 0.21909 L-glutamine + 0.21909 L-glutamate + 0.50987 Glycine + 0.001806 glycerol teichoic acid (n=45), linked, unsubstituted + 0.001806 glycerol teichoic acid (n=45), linked, D-ala substituted + 0.001806 glycerol teichoic acid (n=45), linked, glucose substituted + 0.0030965 Reduced glutathione + 0.13541 GTP + 35.5403 H2O + 0.079264 L-histidine + 0.2418 L-isoleucine + 0.0030965 potassium + 0.37539 L-leucine + 0.28544 L-lysine + 0.1278 L-methionine + 0.0030965 magnesium + 0.0030965 Mn2+ + 0.0030965 Menaquinone 8 + 0.0030965 NAD+ + 0.0030965 NADP+ + 0.010648 phosphatidylethanolamine (dioctadecanoyl, n-C18:0) + 0.010648 Phosphatidylethanolamine (14-methyl-hexadecanoyl, anteiso-C17) + 0.010648 Phosphatidylethanolamine (15-methyl-hexadecanoyl, iso-C17) + 0.010648 Phosphatidylglycerol (dioctadecanoyl, n-C18:0) + 0.010648 Phosphatidylglycerol (14-methyl-hexadecanoyl, anteiso-C17) + 0.010648 Phosphatidylglycerol (15-methyl-hexadecanoyl, iso-C17) + 0.15452 L-phenylalanine + 0.0030965 Protoheme + 0.18435 L-proline + Protein biosynthesis + 0.0030965 Putrescine + 0.0030965 Pyridoxal 5-phosphate + 0.0030965 Ubiquinone-8 + 0.0030965 Riboflavin + RNA transcription + 0.17946 L-serine + 0.0030965 Siroheme + 0.0030965 sulfate + 0.0030965 Spermidine + 0.001885 minor teichoic acid (acetylgalactosamine glucose phosphate, n=30) + 0.001806 teichuronic acid (GlcA + GalNac, 45 repeating unit) + 0.0030965 5,6,7,8-Tetrahydrofolate + 0.0030965 Thiamine diphosphate + 0.21107 L-threonine + 0.047202 L-tryptophan + 0.12068 L-tyrosine + 0.025011 Undecaprenyl diphosphate + 0.001806 UDP-D-glucuronate + 0.090832 UTP + 0.35223 L-valine + 0.0030965 Zinc => 0.025011 Peptidoglycan polymer (n-1 subunits) + 40 ADP + 0.0030965 apoprotein + Produced biomass + 0.0030965 Cobinamide + 0.0030965 5,6-Dimethylbenzimidazole + 40 H+ + 39.9969 phosphate + 0.48461 Diphosphate in the cytosol. bio1, no gene assigned.

Genes: Bacillus_altitudinis_S_1__.RAST.CDS.810, Bacillus_altitudinis_S_1__.RAST.CDS.812, Bacillus_altitudinis_S_1__.RAST.CDS.804, Bacillus_altitudinis_S_1__.RAST.CDS.809, Bacillus_altitudinis_S_1__.RAST.CDS.811, Bacillus_altitudinis_S_1__.RAST.CDS.808, Bacillus_altitudinis_S_1__.RAST.CDS.1486, Bacillus_altitudinis_S_1__.RAST.CDS.1489, Bacillus_altitudinis_S_1__.RAST.CDS.1487, Bacillus_altitudinis_S_1__.RAST.CDS.1488, Bacillus_altitudinis_S_1__.RAST.CDS.3297, Bacillus_altitudinis_S_1__.RAST.CDS.3299, Bacillus_altitudinis_S_1__.RAST.CDS.3298, 1076692.3.1455_5.peg, 1076692.3.1456_6.peg, 1076692.3.1457_7.peg, 1076692.3.1458_8.peg, 1076692.3.1613_19.peg, 1076692.3.1614_17.peg, 1076692.3.2244_19.peg, 1076692.3.2245_17.peg, Bacillus_altitudinis_S_1__.RAST.CDS.1595, Bacillus_altitudinis_S_1__.RAST.CDS.1593, Bacillus_altitudinis_S_1__.RAST.CDS.1594, Bacillus_altitudinis_S_1__.RAST.CDS.1592, Bacillus_altitudinis_S_1__.RAST.CDS.1648, Bacillus_altitudinis_S_1__.RAST.CDS.2303, Bacillus_altitudinis_S_1__.RAST.CDS.2728, Bacillus_altitudinis_S_1__.RAST.CDS.2736, Bacillus_altitudinis_S_1__.RAST.CDS.1216, 1076692.3.1067_49.peg, 1076692.3.1069_49.peg, 1076692.3.1070_52.peg